One subsystem of AGORA2 Bacteroides xylanisolvens CL03T12C04, a genome-scale metabolic model of Bacteroides xylanisolvens CL03T12C04, version 2.01: 16 reactions and 24 genes.

- ATP + 5-Phospho-alpha-D-ribose 1-diphosphate -> Diphosphate + 1-(5-Phosphoribosyl)-ATP in the cytosol. ATP phosphoribosyltransferase (EC 2.4.2.17), encoded by 997892.3.1108_1.peg. MetaNetX MNXR68424.
- H2O + 1-(5-Phosphoribosyl)-ATP -> H+ + Diphosphate + 1-(5-Phosphoribosyl)-AMP in the cytosol. phosphoribosyl-ATP pyrophosphatase (EC 3.6.1.31), encoded by 997892.3.4016_5_4.peg. MetaNetX MNXR4426.
- H2O + 1-(5-Phosphoribosyl)-AMP -> 1-(5-Phosphoribosyl)-5-[(5-phosphoribosylamino)methylideneamino]imidazole-4-carboxamide in the cytosol. phosphoribosyl-AMP cyclohydrolase (EC 3.5.4.19), encoded by 997892.3.4016_5_4.peg. MetaNetX MNXR4424.
- 1-(5-Phosphoribosyl)-5-[(5-phosphoribosylamino)methylideneamino]imidazole-4-carboxamide <-> 5-[(5-phospho-1-deoxyribulos-1-ylamino)methylideneamino]-1-(5-phosphoribosyl)imidazole-4-carboxamide in the cytosol. 1-(5-phosphoribosyl)-5-[(5-phosphoribosylamino)methylideneamino)imidazole-4-carboxamide isomerase (EC 5.3.1.16), encoded by 997892.3.4018_6.peg. MetaNetX MNXR4439.
- L-glutamine + 5-[(5-phospho-1-deoxyribulos-1-ylamino)methylideneamino]-1-(5-phosphoribosyl)imidazole-4-carboxamide -> 5-Amino-1-(5-Phospho-D-ribosyl)imidazole-4-carboxamide + D-erythro-1-(Imidazol-4-yl)glycerol 3-phosphate + L-glutamate + H+ in the cytosol. Imidazole-glycerol-3-phosphate synthase (EC 2.4.2.-), encoded by 997892.3.4019_7.peg. MetaNetX MNXR31741.
- D-erythro-1-(Imidazol-4-yl)glycerol 3-phosphate -> H2O + 3-(Imidazol-4-yl)-2-oxopropyl phosphate in the cytosol. imidazoleglycerol-phosphate dehydratase (EC 4.2.1.19), encoded by 997892.3.1111_11_8.peg. MetaNetX MNXR3090.
- 2-Oxoglutarate + L-Histidinol phosphate <-> L-glutamate + 3-(Imidazol-4-yl)-2-oxopropyl phosphate in the cytosol. Histidinol-phosphate aminotransferase (EC 2.6.1.9), encoded by 997892.3.1110_9.peg or 997892.3.2942_9.peg. MetaNetX MNXR31722.
- H2O + L-Histidinol phosphate -> L-Histidinol + phosphate in the cytosol. histidinol-phosphatase (EC 3.1.3.15), encoded by 997892.3.1111_11_8.peg or 997892.3.361_11.peg or 997892.3.4153_11.peg. MetaNetX MNXR2969.
- H2O + L-Histidinol + 2 NAD+ -> 3 H+ + L-histidine + 2 NADH in the cytosol. histidinol dehydrogenase (EC 1.1.1.23), encoded by 997892.3.1109_15.peg. MetaNetX MNXR2968.
- L-histidine -> Ammonium + Urocanate in the cytosol. Histidase (EC 4.3.1.3), encoded by WP_008020543.1 or HMPREF1074_RS12680 or HMPREF1074_RS22295 or WP_008023027.1. MetaNetX MNXR83116.
- H2O + Urocanate -> 4-Imidazolone-5-propanoate in the cytosol. Urocanase (EC 4.2.1.49), encoded by HMPREF1074_RS12660 or WP_008023034.1. KEGG R02914; MetaNetX MNXR105150.
- 4-Imidazolone-5-propanoate + H2O -> N-Formimidoyl-L-glutamate + H+ in the cytosol. Imidazolonepropionase (EC 3.5.2.7), encoded by (HMPREF1074_RS12670 or WP_008023031.1) or HMPREF1074_RS10795. Rhea 23663; KEGG R02288; MetaNetX MNXR100896.
- N-Formimidoyl-L-glutamate + H2O + H+ -> Formamide + L-glutamate in the cytosol. formimidoylglutamase (EC 3.5.3.8), encoded by HMPREF1074_RS07060 or HMPREF1074_RS13105. MetaNetX MNXR33152.
- L-Histidinol + NAD+ <-> H+ + L-Histidinal + NADH in the cytosol. L-histidinol:NAD+ oxidoreductase, encoded by (HMPREF1074_RS17765 or WP_008021759.1) or (HMPREF1074_RS17765 or WP_008021759.1). MetaNetX MNXR58251.
- H2O + L-Histidinal + NAD+ -> 2 H+ + L-histidine + NADH in the cytosol. L-histidinal:NAD+ oxidoreductase, encoded by (WP_008021759.1 or HMPREF1074_RS17765) or (WP_008021759.1 or HMPREF1074_RS17765). MetaNetX MNXR59227.
- H2O + Indole-3-acetamide -> indole-3-acetate + Ammonium in the cytosol. iad[c] amidohydrolase (EC 3.5.1.4), encoded by HMPREF1074_RS14820. MetaNetX MNXR81679.

Subsystem: Histidine metabolism